Clostridium_pasteurianum_BC1_SEED_model (Waschina/gapseqEval): Pyrimidine metabolism
Organism: Clostridium pasteurianum BC1
46 reactions and 39 genes.
The model file names no subsystems; reactions are grouped by the subsystem or pathway that their identifiers have in BiGG, VMH, KEGG or MetaCyc, so a group may be only a fragment of its pathway.

1. ATP:CMP phosphotransferase, EC 2.7.4.14, 2.7.4.25
   ATP + CMP + H+ <-> ADP + CDP  (cytosol_0)
   Genes: fig|86416.3.peg.2662

2. ATP CDP phosphotransferase, EC 2.7.4.6
   ATP + CDP <-> ADP + CTP  (cytosol_0)
   Genes: fig|86416.3.peg.3328

3. 2 Deoxyuridine 5 triphosphate oxydized thioredoxin 2 oxidoreductase, EC 1.17.4.2
   CTP + trdrd -> H2O + dCTP + trdox  (cytosol_0)
   Genes: fig|86416.3.peg.244

4. ATP dCDP phosphotransferase, EC 2.7.4.6
   ATP + dCDP <-> ADP + dCTP  (cytosol_0)
   Genes: fig|86416.3.peg.3328

5. dCTP aminohydrolase, EC 3.5.4.13
   H2O + H+ + dCTP -> NH3 + dUTP  (cytosol_0)
   Genes: fig|86416.3.peg.2333

6. ATP dUDP phosphotransferase, EC 2.7.4.6
   ATP + dUDP <-> ADP + dUTP  (cytosol_0)
   Genes: fig|86416.3.peg.3328

7. dUTP nucleotidohydrolase, EC 3.6.1.19, 3.6.1.23
   H2O + dUTP -> PPi + 2 H+ + dUMP  (cytosol_0)
   Genes: fig|86416.3.peg.2098 or fig|86416.3.peg.3436 or fig|86416.3.peg.4439

8. ATP:deoxyuridine 5'-phosphotransferase, EC 2.7.1.21
   ATP + Deoxyuridine <-> ADP + H+ + dUMP  (cytosol_0)
   Genes: fig|86416.3.peg.356

9. dCTP aminohydrolase (dUMP-forming), EC 3.5.4.30
   2 H2O + dCTP <-> PPi + NH3 + H+ + dUMP  (cytosol_0)
   Genes: fig|86416.3.peg.2183 or fig|86416.3.peg.1127

10. ATP dUMP phosphotransferase, EC 2.7.4.4, 2.7.4.9
   ATP + H+ + dUMP <-> ADP + dUDP  (cytosol_0)
   Genes: fig|86416.3.peg.2565 or fig|86416.3.peg.2427

11. 2 Deoxyuridine 5 monophosphate phosphohydrolase, EC 3.1.3.5
   H2O + dUMP -> Phosphate + Deoxyuridine  (cytosol_0)
   Genes: fig|86416.3.peg.3891 or fig|86416.3.peg.3657

12. deoxyuridine:orthophosphate 2-deoxy-D-ribosyltransferase, EC 2.4.2.1, 2.4.2.23, 2.4.2.3
   Phosphate + Deoxyuridine <-> Uracil + deoxyribose-1-phosphate  (cytosol_0)
   Genes: (fig|86416.3.peg.2708 or fig|86416.3.peg.2707) or fig|86416.3.peg.2706

13. UMP diphosphate phospho alpha D ribosyltransferase, EC 2.4.2.9
   Uracil + PRPP -> PPi + H+ + UMP  (cytosol_0)
   Genes: fig|86416.3.peg.365 and fig|86416.3.peg.2866

14. Uridine 5'-monophosphate phosphohydrolase, EC 3.1.3.5
   H2O + UMP -> Phosphate + Uridine  (cytosol_0)
   Genes: fig|86416.3.peg.3657 or fig|86416.3.peg.3891

15. Uridine phosphate alpha D ribosyltransferase, EC 2.4.2.2, 2.4.2.3
   Phosphate + Uridine <-> Uracil + Ribose 1-phosphate  (cytosol_0)
   Genes: fig|86416.3.peg.2706 or fig|86416.3.peg.4165

16. Cytidine:orthophosphate alpha-D-ribosyltransferase, EC 2.4.2.2
   Phosphate + Cytidine <-> Cytosine + Ribose 1-phosphate  (cytosol_0)
   Genes: fig|86416.3.peg.2706

17. ATP UMP phosphotransferase, EC 2.7.4.14, 2.7.4.22, 2.7.4.4
   ATP + H+ + UMP <-> ADP + UDP  (cytosol_0)
   Genes: fig|86416.3.peg.2565 or fig|86416.3.peg.4500 or fig|86416.3.peg.2427

18. 5,10-Methylenetetrahydrofolate:dUMP C-methyltransferase, EC 2.1.1.45
   5-10-Methylenetetrahydrofolate + dUMP -> dTMP + Dihydrofolate  (cytosol_0)
   Genes: fig|86416.3.peg.2338

19. Thymidylate 5'-phosphohydrolase, EC 3.1.3.35, 3.1.3.5
   H2O + dTMP -> Phosphate + Thymidine  (cytosol_0)
   Genes: fig|86416.3.peg.3657 or fig|86416.3.peg.3891

20. ATP:thymidine 5'-phosphotransferase, EC 2.7.1.21
   ATP + Thymidine <-> ADP + H+ + dTMP  (cytosol_0)
   Genes: fig|86416.3.peg.356

21. ATP:dTMP phosphotransferase, EC 2.7.4.12, 2.7.4.13, 2.7.4.9
   ATP + dTMP + H+ -> dTDP + ADP  (cytosol_0)
   Genes: unknown gene

22. ATP dTDP phosphotransferase, EC 2.7.4.6
   ATP + dTDP <-> ADP + TTP  (cytosol_0)
   Genes: fig|86416.3.peg.3328

23. NADPH oxidized thioredoxin oxidoreductase, EC 1.6.4.5, 1.8.1.9
   NADPH + H+ + trdox <-> NADP + trdrd  (cytosol_0)
   Genes: fig|86416.3.peg.4462 or fig|86416.3.peg.4632

24. 2 Deoxyuridine 5 triphosphate oxydized thioredoxin 2 oxidoreductase, EC 1.17.4.2
   UTP + trdrd -> H2O + dUTP + trdox  (cytosol_0)
   Genes: fig|86416.3.peg.244

25. UTP:ammonia ligase(ADP-forming), EC 6.3.4.2
   ATP + NH3 + UTP <-> ADP + Phosphate + CTP + 2 H+  (cytosol_0)
   Genes: fig|86416.3.peg.350 or fig|86416.3.peg.3421

26. CTP aminohydrolase, EC 3.5.4.13
   H2O + CTP + H+ -> NH3 + UTP  (cytosol_0)
   Genes: fig|86416.3.peg.2333

27. UTP L glutamine amido ligase ADP forming, EC 6.3.4.2
   H2O + ATP + L-Glutamine + UTP -> ADP + Phosphate + L-Glutamate + CTP + 2 H+  (cytosol_0)
   Genes: fig|86416.3.peg.350 or fig|86416.3.peg.3421

28. ATP UDP phosphotransferase, EC 2.7.4.6
   ATP + UDP <-> ADP + UTP  (cytosol_0)
   Genes: fig|86416.3.peg.3328

29. ATP dCMP phosphotransferase, EC 2.7.4.14, 2.7.4.25
   ATP + H+ + dCMP <-> ADP + dCDP  (cytosol_0)
   Genes: fig|86416.3.peg.2662

30. 2'-Deoxycytidine 5'-monophosphate phosphohydrolase, EC 3.1.3.-, 3.1.3.5
   H2O + dCMP -> Phosphate + Deoxycytidine  (cytosol_0)
   Genes: fig|86416.3.peg.3657 or fig|86416.3.peg.3891

31. Deoxycytidine aminohydrolase, EC 3.5.4.14, 3.5.4.5
   H2O + H+ + Deoxycytidine -> NH3 + Deoxyuridine  (cytosol_0)
   Genes: (fig|86416.3.peg.1127 or fig|86416.3.peg.2183) or fig|86416.3.peg.2818

32. dCMP aminohydrolase, EC 3.5.4.12
   H2O + H+ + dCMP -> NH3 + dUMP  (cytosol_0)
   Genes: fig|86416.3.peg.4396

33. Orotidine 5 phosphate diphosphate phospho alpha D ribosyl transferase, EC 2.4.2.10
   PRPP + Orotate -> PPi + H+ + Orotidylic acid  (cytosol_0)
   Genes: fig|86416.3.peg.1604 or fig|86416.3.peg.2024

34. orotidine 5 phosphate carboxy lyase UMP forming, EC 4.1.1.23
   H+ + Orotidylic acid -> CO2 + UMP  (cytosol_0)
   Genes: fig|86416.3.peg.1601

35. (S)-Dihydroorotate amidohydrolase, EC 3.5.2.3
   H2O + S-Dihydroorotate <-> H+ + N-Carbamoyl-L-aspartate  (cytosol_0)
   Genes: fig|86416.3.peg.1600

36. 2',3'-Cyclic CMP 3'-nucleotidohydrolase, EC 3.1.4.16
   H2O + 2',3'-Cyclic CMP -> H+ + 3'-CMP  (cytosol_0)
   Genes: fig|86416.3.peg.4784

37. Cytidine-5'-monophosphate phosphohydrolase, EC 3.1.3.5, 3.1.3.91
   H2O + CMP -> Phosphate + Cytidine  (cytosol_0)
   Genes: fig|86416.3.peg.3891 or fig|86416.3.peg.3657

38. ITP:cytidine 5'-phosphotransferase, EC 2.7.1.48
   ITP + Cytidine <-> CMP + H+ + IDP  (cytosol_0)
   Genes: fig|86416.3.peg.2662

39. Cytidine aminohydrolase, EC 3.5.4.5
   H2O + H+ + Cytidine -> NH3 + Uridine  (cytosol_0)
   Genes: (fig|86416.3.peg.1127 or fig|86416.3.peg.2183) or fig|86416.3.peg.2818

40. 2',3'-Cyclic UMP 3'-nucleotidohydrolase, EC 3.1.4.16
   H2O + 2',3'-Cyclic UMP -> H+ + 3'-UMP  (cytosol_0)
   Genes: fig|86416.3.peg.4784

41. hydrogen carbonate L glutamine amido ligase ADP forming carbamate phosphorylating, EC 6.3.5.5
   H2O + 2 ATP + L-Glutamine + H2CO3 -> 2 ADP + Phosphate + L-Glutamate + 2 H+ + Carbamoylphosphate  (cytosol_0)
   Genes: fig|86416.3.peg.1606 and fig|86416.3.peg.1607

42. Carbamoyl-phosphate:L-aspartate carbamoyltransferase, EC 2.1.3.2
   L-Aspartate + Carbamoylphosphate -> Phosphate + H+ + N-Carbamoyl-L-aspartate  (cytosol_0)
   Genes: fig|86416.3.peg.1598 or fig|86416.3.peg.1599

43. 5,6-Dihydrouracil amidohydrolase, EC 3.5.2.2
   H2O + Hydrouracil -> H+ + 3-Ureidopropanoate  (cytosol_0)
   Genes: fig|86416.3.peg.1046

44. N-Carbamoyl-beta-alanine amidohydrolase, EC 3.5.1.6
   H2O + 2 H+ + 3-Ureidopropanoate -> CO2 + NH3 + beta-Alanine  (cytosol_0)
   Genes: fig|86416.3.peg.1044

45. 5,6-Dihydrothymine amidohydrolase, EC 3.5.2.2
   H2O + Dihydrothymine -> H+ + 3-Ureidoisobutyrate  (cytosol_0)
   Genes: fig|86416.3.peg.1046

46. 3-Ureidoisobutyrate amidohydrolase, EC 3.5.1.6
   H2O + 2 H+ + 3-Ureidoisobutyrate -> CO2 + NH3 + 3-Aminoisobutanoate  (cytosol_0)
   Genes: fig|86416.3.peg.1044